CP073105 (sDiegoMart/coralme): Cofactor and Prosthetic Group Biosynthesis
Organism: an organism or community that the file does not name
121 reactions and 111 genes.
The model file names no subsystems; reactions are grouped by the subsystem or pathway that their identifiers have in BiGG, VMH, KEGG or MetaCyc, so a group may be only a fragment of its pathway.

1. 5-amino-6-(5-phosphoribosylamino)uracil reductase, EC 1.1.1.193, 3.5.4.26
   H+ + NADPH + 5-Amino-6-(5'-phosphoribosylamino)uracil → NADP+ + 5-Amino-6-(5'-phosphoribitylamino)uracil  (cytosol)
   Genes: G_PA14_11400 [KCX70_18690]
   Rhea 17845, 17846; KEGG R03458; MetaNetX MNXR95898

2. Pyrimidine phosphatase, EC 3.1.3.104, 3.1.3.-
   H2O + 5-Amino-6-(5'-phosphoribitylamino)uracil → Phosphate + 4-(1-D-Ribitylamino)-5-aminouracil  (cytosol)
   Rhea 25199, 25200; KEGG R07280; MetaNetX MNXR96145

3. Riboflavin synthase, EC 2.5.1.78, 2.5.1.9
   3,4-dihydroxy-2-butanone 4-phosphate + 4-(1-D-Ribitylamino)-5-aminouracil → Phosphate + 2 H2O + 6,7-Dimethyl-8-(1-D-ribityl)lumazine  (cytosol)
   Genes: G_PA14_11430 [KCX70_18670]
   KEGG R04457; MetaNetX MNXR97501

4. Riboflavin synthase, EC 2.5.1.9
   2 6,7-Dimethyl-8-(1-D-ribityl)lumazine → Riboflavin + 4-(1-D-Ribitylamino)-5-aminouracil  (cytosol)
   Genes: G_PA14_11410 [KCX70_18680]
   Rhea 20772, 20773; KEGG R00066; MetaNetX MNXR103430

5. Riboflavin kinase, EC 2.7.1.26, 2.7.7.2
   ATP + Riboflavin → ADP + H+ + FMN  (cytosol)
   Genes: G_PA14_60380 [KCX70_03740]
   Rhea 14357, 14358; KEGG R00549; MetaNetX MNXR103429

6. FMN adenylyltransferase, EC 2.7.7.2, 2.7.1.26
   ATP + H+ + FMN → Diphosphate + FAD  (cytosol)
   Genes: G_PA14_60380 [KCX70_03740]
   Rhea 17237, 17238; KEGG R00161; MetaNetX MNXR95501

7. Aspartate 1-decarboxylase, EC 4.1.1.11, 4.1.1.15
   H+ + L-Aspartate → CO2 + Beta-Alanine  (cytosol)
   Genes: G_PA14_62600 [KCX70_17365]
   Rhea 19497, 19498; KEGG R00489; MetaNetX MNXR96077

8. Pantothenate synthase, EC 6.3.2.1
   ATP + Beta-Alanine + (R)-Pantoate → H+ + AMP + Diphosphate + (R)-Pantothenate  (cytosol)
   Genes: G_PA14_62590 [KCX70_17360]
   Rhea 10912, 10913; KEGG R02473; MetaNetX MNXR102345

9. Pantothenate kinase, EC 2.7.1.33
   ATP + (R)-Pantothenate → ADP + H+ + D-4'-Phosphopantothenate  (cytosol)
   Genes: G_PA14_08630 [PA14_08630]
   Rhea 16373, 16374; KEGG R03018; MetaNetX MNXR103050

10. L-aspartate oxidase, EC 1.4.3.16
   O2 + L-Aspartate → Hydrogen peroxide + H+ + Iminoaspartate  (cytosol)
   Genes: G_PA14_54450 [KCX70_16585]
   Rhea 25876, 25877; KEGG R00481; MetaNetX MNXR96094

11. Quinolinate synthase, EC 2.5.1.72
   Dihydroxyacetone phosphate + Iminoaspartate → Phosphate + 2 H2O + Quinolinate  (cytosol)
   Genes: G_PA14_51330 [KCX70_14780]
   Rhea 25888, 25889; KEGG R04292; MetaNetX MNXR103400

12. Nicotinate-nucleotide diphosphorylase (carboxylating), EC 2.4.2.19
   2 H+ + 5-Phospho-alpha-D-ribose 1-diphosphate + Quinolinate → Diphosphate + CO2 + Nicotinate D-ribonucleotide  (cytosol)
   Genes: G_PA14_58700 [KCX70_18255]
   Rhea 12733, 12734; KEGG R03348; MetaNetX MNXR101980

13. Nicotinate-nucleotide dimethylbenzimidazole phosphoribosyltransferase, EC 2.4.2.21
   Nicotinate D-ribonucleotide + 5,6-Dimethylbenzimidazole → H+ + Nicotinate + N1-(5-Phospho-alpha-D-ribosyl)-5,6-dimethylbenzimidazole  (cytosol)
   Genes: G_PA14_47670 [KCX70_14150]
   Rhea 11196, 11197; KEGG R04148; MetaNetX MNXR101979

14. Alpha-ribazole 5-phosphate phosphatase, EC 3.1.3.73
   H2O + N1-(5-Phospho-alpha-D-ribosyl)-5,6-dimethylbenzimidazole → Phosphate + N1-(alpha-D-ribosyl)-5,6-dimethylbenzimidazole  (cytosol)
   Genes: G_PA14_47660 [KCX70_14145]
   Rhea 24456, 24457; KEGG R04594; MetaNetX MNXR104116

15. Nicotinic acid mononucleotide pyrophosphorylase, EC 6.3.4.21
   ATP + H2O + 5-Phospho-alpha-D-ribose 1-diphosphate + Nicotinate → ADP + Phosphate + Diphosphate + Nicotinate D-ribonucleotide  (cytosol)
   Genes: G_PA14_64960 [KCX70_16350] or G_PA14_64960 [KCX70_16350]
   Rhea 36163, 36164; KEGG R01724; MetaNetX MNXR101909

16. Chorismate pyruvate lyase, EC 4.1.3.40
   Chorismate → Pyruvate + 4-Hydroxybenzoate  (cytosol)
   Genes: G_PA14_70720 [KCX70_01845]
   Rhea 16505, 16506; KEGG R01302; MetaNetX MNXR96711

17. Hydroxybenzoate octaprenyltransferase, EC 2.5.1.39
   4-Hydroxybenzoate + All-trans-Octaprenyl diphosphate → Diphosphate + 3-Octaprenyl-4-hydroxybenzoate  (cytosol)
   Genes: G_PA14_70730 [KCX70_01840]
   Rhea 27782, 27783; KEGG R05615; MetaNetX MNXR100566

18. Octaprenyl-hydroxybenzoate decarboxylase, EC 4.1.1.98
   H+ + 3-Octaprenyl-4-hydroxybenzoate → CO2 + 2-Octaprenylphenol  (cytosol)
   Genes: G_PA14_69150 [KCX70_02405] and G_PA14_11860 [KCX70_18535]
   Rhea 27778, 27779; KEGG R04986; MetaNetX MNXR102201

19. 2-Octaprenylphenol hydroxylase
   0.5 O2 + 2-Octaprenylphenol → 2-Octaprenyl-6-hydroxyphenol  (cytosol)
   Genes: G_PA14_66920 [KCX70_01405]
   MetaNetX MNXR102203

20. 1-deoxy-D-xylulose 5-phosphate synthase, EC 2.2.1.7
   H+ + Pyruvate + Glyceraldehyde 3-phosphate → CO2 + 1-deoxy-D-xylulose 5-phosphate  (cytosol)
   Genes: G_PA14_11550 [KCX70_18625]
   Rhea 12605, 12606; KEGG R05636; MetaNetX MNXR97831

21. 1-deoxy-D-xylulose reductoisomerase, EC 1.1.1.267
   H+ + NADPH + 1-deoxy-D-xylulose 5-phosphate → NADP+ + 2-C-methyl-D-erythritol 4-phosphate  (cytosol)
   Genes: G_PA14_17130 [KCX70_15590]
   Rhea 13717, 13718; KEGG R05688; MetaNetX MNXR97830

22. 2-C-methyl-D-erythritol 4-phosphate cytidylyltransferase, EC 2.7.7.60
   H+ + CTP + 2-C-methyl-D-erythritol 4-phosphate → Diphosphate + 4-(cytidine 5'-diphospho)-2-C-methyl-D-erythritol  (cytosol)
   Genes: G_PA14_17340 [KCX70_15510]
   Rhea 13429, 13430; KEGG R05633; MetaNetX MNXR96807

23. 4-(cytidine 5'-diphospho)-2-C-methyl-D-erythritol kinase, EC 2.7.1.148
   ATP + 4-(cytidine 5'-diphospho)-2-C-methyl-D-erythritol → ADP + H+ + 2-phospho-4-(cytidine 5'-diphospho)-2-C-methyl-D-erythritol  (cytosol)
   Genes: G_PA14_61750 [KCX70_05325]
   Rhea 18437, 18438; KEGG R05634; MetaNetX MNXR96558

24. 2-C-methyl-D-erythritol 2,4-cyclodiphosphate synthase, EC 4.6.1.12
   2-phospho-4-(cytidine 5'-diphospho)-2-C-methyl-D-erythritol → CMP + 2-C-methyl-D-erythritol 2,4-cyclodiphosphate  (cytosol)
   Genes: G_PA14_17420 [KCX70_15470]
   Rhea 23864, 23865; KEGG R05637; MetaNetX MNXR101424

25. 2C-methyl-D-erythritol 2,4 cyclodiphosphate dehydratase, EC 1.17.7.1, 1.17.7.3
   NADH + 2-C-methyl-D-erythritol 2,4-cyclodiphosphate → H2O + NAD+ + 1-hydroxy-2-methyl-2-(E)-butenyl 4-diphosphate  (cytosol)
   Genes: G_PA14_14880 [KCX70_06335]
   MetaNetX MNXR101448

26. 1-hydroxy-2-methyl-2-(E)-butenyl 4-diphosphate reductase (dmpp), EC 1.17.1.2
   H+ + NADH + 1-hydroxy-2-methyl-2-(E)-butenyl 4-diphosphate → H2O + NAD+ + Dimethylallyl diphosphate  (cytosol)
   Genes: G_PA14_60330 [KCX70_03760]
   MetaNetX MNXR97524

27. Dimethylallyltranstransferase, EC 2.5.1.1, 2.5.1.10, 2.5.1.29
   Isopentenyl diphosphate + Dimethylallyl diphosphate → Diphosphate + Geranyl diphosphate  (cytosol)
   Genes: G_PA14_11560 [KCX70_18620]
   Rhea 22408, 22409; KEGG R01658; MetaNetX MNXR97512

28. Geranyltranstransferase, EC 2.5.1.10, 2.5.1.1, 2.5.1.29
   Isopentenyl diphosphate + Geranyl diphosphate → Diphosphate + Farnesyl diphosphate  (cytosol)
   Genes: G_PA14_11560 [KCX70_18620]
   Rhea 19361, 19362; KEGG R02003; MetaNetX MNXR99634

29. Heme O synthase, EC 2.5.1.-
   H2O + Farnesyl diphosphate + Protoheme → Diphosphate + Heme O  (cytosol)
   Genes: G_PA14_01380 [KCX70_00595]
   Rhea 28070, 28071; KEGG R07411; MetaNetX MNXR100596

30. Octaprenyl pyrophosphate synthase, EC 2.5.1.90
   Farnesyl diphosphate + 5 Isopentenyl diphosphate → 5 Diphosphate + All-trans-Octaprenyl diphosphate  (cytosol)
   Genes: G_PA14_60470 [KCX70_03700]
   Rhea 27798, 27799; KEGG R09248; MetaNetX MNXR102153

31. Undecaprenyl diphosphate synthase, EC 2.5.1.-, 2.5.1.31
   Farnesyl diphosphate + 8 Isopentenyl diphosphate → 8 Diphosphate + Undecaprenyl diphosphate  (cytosol)
   Genes: G_PA14_17110 [KCX70_15600]
   MetaNetX MNXR105043

32. 1-hydroxy-2-methyl-2-(E)-butenyl 4-diphosphate reductase (ipdp), EC 1.17.1.2
   H+ + NADH + 1-hydroxy-2-methyl-2-(E)-butenyl 4-diphosphate → H2O + NAD+ + Isopentenyl diphosphate  (cytosol)
   Genes: G_PA14_60330 [KCX70_03760]
   MetaNetX MNXR100874

33. Pyridoxine 5'-phosphate synthase, EC 1.1.1.262, 2.6.99.2
   NAD+ + O-Phospho-4-hydroxy-L-threonine + 1-deoxy-D-xylulose 5-phosphate → Phosphate + 2 H2O + H+ + NADH + CO2 + Pyridoxine 5'-phosphate  (cytosol)
   Genes: G_PA14_07740 [KCX70_02745] and G_PA14_54290 [KCX70_16525]
   MetaNetX MNXR102439

34. Pyridoxine 5'-phosphate oxidase, EC 1.4.3.5
   O2 + Pyridoxine 5'-phosphate → Hydrogen peroxide + Pyridoxal 5'-phosphate  (cytosol)
   Genes: G_PA14_50800 [KCX70_15675]
   Rhea 15149, 15150; KEGG R00278; MetaNetX MNXR102438

35. 3,4-Dihydroxy-2-butanone-4-phosphate synthase, EC 4.1.99.12, 3.5.4.25
   D-Ribulose 5-phosphate → H+ + Formate + 3,4-dihydroxy-2-butanone 4-phosphate  (cytosol)
   Genes: G_PA14_11420 [KCX70_18675]
   KEGG R07281; MetaNetX MNXR97178

36. Erythrose 4-phosphate dehydrogenase, EC 1.2.1.72
   H2O + NAD+ + D-Erythrose 4-phosphate ⇌ 2 H+ + NADH + 4-Phospho-D-erythronate  (cytosol)
   Genes: G_PA14_07170 [KCX70_20180]
   Rhea 12056, 12057; KEGG R01825; MetaNetX MNXR97842

37. Erythronate 4-phosphate (4per) dehydrogenase, EC 1.1.1.290
   NAD+ + 4-Phospho-D-erythronate ⇌ H+ + NADH + 2-Oxo-3-hydroxy-4-phosphobutanoate  (cytosol)
   Genes: G_PA14_46470 [KCX70_09770]
   Rhea 18829, 18830; KEGG R04210; MetaNetX MNXR102495

38. O-Phospho-4-hydroxy-L-threonine:2-oxoglutarate aminotransferase, EC 2.6.1.52
   L-Glutamate + 2-Oxo-3-hydroxy-4-phosphobutanoate ⇌ 2-Oxoglutarate + O-Phospho-4-hydroxy-L-threonine  (cytosol)
   Genes: G_PA14_23270 [KCX70_09625]
   Rhea 16573, 16574; KEGG R05085; MetaNetX MNXR102169

39. 4-Hydroxy-L-threonine synthase, EC 4.2.3.-, 4.2.3.1
   H2O + O-Phospho-4-hydroxy-L-threonine → Phosphate + 4-Hydroxy-L-threonine  (cytosol)
   Genes: G_PA14_16090 [KCX70_16715]
   Rhea 30659, 30660; KEGG R05086; MetaNetX MNXR95024

40. Ferrochelatase, EC 4.99.1.1
   Fe2+ + Protoporphyrin → 2 H+ + Protoheme  (cytosol)
   Genes: G_PA14_61580 [KCX70_11725]
   Rhea 22584, 22585; KEGG R00310; MetaNetX MNXR99471

41. GDP diphosphokinase, EC 2.7.6.5
   ATP + GDP → H+ + AMP + Guanosine 3',5'-bis(diphosphate)  (cytosol)
   Genes: G_PA14_70470 [KCX70_01980]
   Rhea 28098, 28099; MetaNetX MNXR100088

42. Guanosine-3',5'-bis(diphosphate) 3'-diphosphatase, EC 3.1.7.2, 2.7.6.5
   H2O + Guanosine 3',5'-bis(diphosphate) → Diphosphate + GDP  (cytosol)
   Genes: G_PA14_70470 [KCX70_01980]
   Rhea 14253, 14254; KEGG R00336; MetaNetX MNXR103109

43. Glutathione oxidoreductase, EC 1.8.1.7
   H+ + NADPH + Oxidized glutathione ⇌ NADP+ + 2 Reduced glutathione  (cytosol)
   Genes: G_PA14_38330 [KCX70_11275]
   Rhea 11740, 11741; KEGG R00115; MetaNetX MNXR100098

44. Formaldehyde glutathione ligase (spontaneous), EC 4.4.1.22
   Formaldehyde + Reduced glutathione ⇌ Hydroxymethylglutathione  (cytosol)
   Genes: G_PA_s0001 [PA_s0001]
   Rhea 22491, 22490; KEGG R06982; MetaNetX MNXR99239

45. Formaldehyde dehydrogenase, EC 1.1.1.-, 1.1.1.284, 1.1.1.1
   NAD+ + Hydroxymethylglutathione ⇌ H+ + NADH + S-Formylglutathione  (cytosol)
   Genes: G_PA14_17400 [KCX70_15490]
   Rhea 19985, 19986; KEGG R06983; MetaNetX MNXR99237

46. S-Formylglutathione hydralase, EC 3.1.2.12
   H2O + S-Formylglutathione → H+ + Formate + Reduced glutathione  (cytosol)
   Genes: G_PA14_17410 [KCX70_15485]
   Rhea 14961, 14962; KEGG R00527; MetaNetX MNXR104357

47. Glutathione hydralase (periplasmic), EC 3.4.19.-, 3.4.19.13, 2.3.2.2
   H2O + Reduced glutathione → Cys-Gly + L-Glutamate  (periplasm)
   Genes: G_PA14_46960 [KCX70_14720]
   Rhea 28807, 28808; KEGG R00494; MetaNetX MNXR100136

48. GTP cyclohydrolase I, EC 3.5.4.16
   H2O + GTP → H+ + Formate + 2-Amino-4-hydroxy-6-(erythro-1,2,3-trihydroxypropyl)dihydropteridine triphosphate  (cytosol)
   Genes: G_PA14_19630 [KCX70_06605] or G_PA14_42850 [KCX70_09670]
   Rhea 17473, 17474; KEGG R00424; MetaNetX MNXR100453

49. 6-carboxy-5,6,7,8-tetrahydropterin synthase, EC 4.1.2.50, 4.2.3.12
   H2O + 2-Amino-4-hydroxy-6-(erythro-1,2,3-trihydroxypropyl)dihydropteridine triphosphate → H+ + Acetaldehyde + Inorganic triphosphate + 6-carboxy-5,6,7,8-tetrahydropterin  (cytosol)
   Genes: G_PA14_29600 [KCX70_13020]
   Rhea 27966, 27967; KEGG R09959; MetaNetX MNXR95095

50. 7-deaza-7-carboxyguanine synthase, EC 4.3.99.3
   H+ + 6-carboxy-5,6,7,8-tetrahydropterin → Ammonium + 7-deaza-7-carboxyguanine  (cytosol)
   Genes: G_PA14_51680 [KCX70_14800]
   Rhea 27974, 27975; KEGG R10002; MetaNetX MNXR96522

51. 7-cyano-7-carbaguanine synthase, EC 6.3.4.20
   ATP + Ammonium + 7-deaza-7-carboxyguanine → ADP + Phosphate + H2O + H+ + 7-cyano-7-carbaguanine  (cytosol)
   Genes: G_PA14_51670 [KCX70_14795]
   Rhea 27982, 27983; KEGG R09978; MetaNetX MNXR96492

52. 7-cyano-7-deazaguanine reductase, EC 1.7.1.13
   3 H+ + 2 NADPH + 7-cyano-7-carbaguanine → 2 NADP+ + 7-aminomethyl-7-deazaguanine  (cytosol)
   Genes: G_PA14_27850 [KCX70_13545]
   Rhea 13409, 13410; KEGG R07605; MetaNetX MNXR96521

53. Cobinamide adenyltransferase, EC 2.5.1.17
   ATP + H+ + Cobinamide ⇌ Inorganic triphosphate + Adenosyl cobinamide  (cytosol)
   Genes: G_PA14_47790 [KCX70_14185]
   MetaNetX MNXR96465

54. GTP diphosphokinase, EC 2.7.6.5
   ATP + GTP → H+ + AMP + Guanosine 3'-diphosphate 5'-triphosphate  (cytosol)
   Genes: G_PA14_52180 [KCX70_08000]
   Rhea 22088, 22089; KEGG R00429; MetaNetX MNXR100457

55. Guanosine-5'-triphosphate,3'-diphosphate diphosphatase, EC 3.6.1.11, 3.6.1.40
   H2O + Guanosine 3'-diphosphate 5'-triphosphate → Phosphate + H+ + Guanosine 3',5'-bis(diphosphate)  (cytosol)
   Genes: G_PA14_69220 [KCX70_02390]
   Rhea 13073, 13074; KEGG R03409; MetaNetX MNXR100099

56. Hydroxymethylpyrimidine kinase (ATP), EC 2.7.1.49, 2.7.4.7
   ATP + 4-Amino-5-hydroxymethyl-2-methylpyrimidine → ADP + H+ + 4-Amino-2-methyl-5-phosphomethylpyrimidine  (cytosol)
   Genes: G_PA14_12410 [KCX70_19165]
   MetaNetX MNXR143164

57. Phosphomethylpyrimidine kinase, EC 2.7.4.7, 2.7.1.49
   ATP + 4-Amino-2-methyl-5-phosphomethylpyrimidine → ADP + 2-Methyl-4-amino-5-hydroxymethylpyrimidine diphosphate  (cytosol)
   Genes: G_PA14_12410 [KCX70_19165]
   MetaNetX MNXR143305

58. 2-Methyl-4-amino-5-hydroxymethylpyrimidine diphosphatase
   H2O + 2-Methyl-4-amino-5-hydroxymethylpyrimidine diphosphate → Phosphate + H+ + 4-Amino-2-methyl-5-phosphomethylpyrimidine  (cytosol)
   Genes: G_PA14_30160 [KCX70_10410]
   MetaNetX MNXR142616

59. 3-methyl-2-oxobutanoate hydroxymethyltransferase, EC 2.1.2.11
   H2O + 3-Methyl-2-oxobutanoate + 5,10-Methylenetetrahydrofolate → 2-Dehydropantoate + 5,6,7,8-Tetrahydrofolate  (cytosol)
   Genes: G_PA14_62580 [KCX70_17355]
   Rhea 11824, 11825; KEGG R01226; MetaNetX MNXR101702

60. 2-dehydropantoate 2-reductase, EC 1.1.1.169
   H+ + NADPH + 2-Dehydropantoate → NADP+ + (R)-Pantoate  (cytosol)
   Genes: G_PA14_41900 [KCX70_10265] or G_PA14_57160 [KCX70_05480]
   Rhea 16233, 16234; KEGG R02472; MetaNetX MNXR97779

61. Dihydrofolate reductase, EC 1.5.1.3
   H+ + NADPH + 7,8-Dihydrofolate ⇌ NADP+ + 5,6,7,8-Tetrahydrofolate  (cytosol)
   Genes: G_PA14_04580 [KCX70_20670]
   Rhea 15009, 15010; KEGG R00939; MetaNetX MNXR97401

62. NAD diphosphatase, EC 3.6.1.22, 3.6.1.9
   H2O + NAD+ → 2 H+ + AMP + NMN  (cytosol)
   Genes: G_PA14_40950 [KCX70_12645]
   Rhea 11800, 11801; KEGG R00103; MetaNetX MNXR101861

63. Nicotinamide-nucleotide amidase, EC 3.5.1.42
   H2O + NMN → Ammonium + Nicotinate D-ribonucleotide  (cytosol)
   Genes: G_PA14_17520 [KCX70_15770]
   Rhea 12400, 12401; KEGG R02322; MetaNetX MNXR101969

64. NAD kinase, EC 2.7.1.23
   ATP + NAD+ → ADP + H+ + NADP+  (cytosol)
   Genes: G_PA14_24220 [KCX70_09225]
   Rhea 18629, 18630; KEGG R00104; MetaNetX MNXR101882

65. Phosphopantothenoylcysteine decarboxylase, EC 4.1.1.36, 6.3.2.5
   H+ + N-((R)-4-Phosphopantothenoyl)-L-cysteine → CO2 + Pantetheine 4'-phosphate  (cytosol)
   Genes: G_PA14_70240 [KCX70_02040]
   Rhea 16793, 16794; KEGG R03269; MetaNetX MNXR103098

66. Pantetheine-phosphate adenylyltransferase, EC 2.7.7.3
   ATP + H+ + Pantetheine 4'-phosphate → Diphosphate + Dephospho-CoA  (cytosol)
   Genes: G_PA14_04760 [KCX70_20610]
   Rhea 19801, 19802; KEGG R03035; MetaNetX MNXR95892

67. Dephospho-CoA kinase, EC 2.7.1.24
   ATP + Dephospho-CoA → ADP + H+ + CoA  (cytosol)
   Genes: G_PA14_58780 [KCX70_04805]
   Rhea 18245, 18246; KEGG R00130; MetaNetX MNXR97762

68. Pyridoxamine 5'-phosphate oxidase, EC 1.4.3.5
   H2O + O2 + Pyridoxamine 5'-phosphate → Hydrogen peroxide + Ammonium + Pyridoxal 5'-phosphate  (cytosol)
   Genes: G_PA14_50800 [KCX70_15675]
   Rhea 15817, 15818; KEGG R00277; MetaNetX MNXR103355

69. 4-amino-4-deoxychorismate synthase, EC 2.6.1.85, 4.1.3.27
   L-Glutamine + Chorismate → L-Glutamate + 4-amino-4-deoxychorismate  (cytosol)
   Genes: G_PA14_41820 [KCX70_10285]
   Rhea 11672, 11673; KEGG R01716; MetaNetX MNXR95440

70. 4-aminobenzoate synthase, EC 4.1.3.38
   4-amino-4-deoxychorismate → H+ + Pyruvate + 4-Aminobenzoate  (cytosol)
   Genes: G_PA14_25710 [KCX70_15075]
   Rhea 16201, 16202; KEGG R05553; MetaNetX MNXR95436

71. Dihydrofolate synthase, EC 6.3.2.12, 6.3.2.17
   ATP + L-Glutamate + Dihydropteroate → ADP + Phosphate + H+ + 7,8-Dihydrofolate  (cytosol)
   Genes: G_PA14_23880 [KCX70_09125]
   Rhea 23584, 23585; KEGG R02237; MetaNetX MNXR140043

72. Gamma-glutamylcysteine synthetase, EC 6.3.2.2
   ATP + L-Glutamate + L-Cysteine → ADP + Phosphate + H+ + Gamma-L-Glutamyl-L-cysteine  (cytosol)
   Genes: G_PA14_68730 [KCX70_21445]
   Rhea 13285, 13286; KEGG R00894; MetaNetX MNXR100074

73. Glutathione synthetase, EC 6.3.2.3
   ATP + Glycine + Gamma-L-Glutamyl-L-cysteine → ADP + Phosphate + H+ + Reduced glutathione  (cytosol)
   Genes: G_PA14_05310 [KCX70_20345]
   Rhea 13557, 13558; KEGG R00497; MetaNetX MNXR100450

74. Glutamyl-tRNA synthetase, EC 6.1.1.-, 6.1.1.17, 6.1.1.24
   ATP + L-Glutamate + TRNA (Glu) → AMP + Diphosphate + L-Glutamyl-tRNA(Glu)  (cytosol)
   Genes: G_PA14_23560 [KCX70_14430]
   KEGG R05578; MetaNetX MNXR100295

75. Glutamyl-tRNA reductase, EC 1.2.1.70
   H+ + NADPH + L-Glutamyl-tRNA(Glu) → NADP+ + L-Glutamate 1-semialdehyde + TRNA (Glu)  (cytosol)
   Genes: G_PA14_61710 [KCX70_05340]
   KEGG R04109; MetaNetX MNXR100294

76. Glutamate-1-semialdehyde aminotransferase, EC 5.4.3.8
   L-Glutamate 1-semialdehyde ⇌ 5-Amino-4-oxopentanoate  (cytosol)
   Genes: G_PA14_12390 [KCX70_19175]
   Rhea 14265, 14266; KEGG R02272; MetaNetX MNXR99850

77. Porphobilinogen synthase, EC 4.2.1.24
   2 5-Amino-4-oxopentanoate → 2 H2O + H+ + Porphobilinogen  (cytosol)
   Genes: G_PA14_69240 [KCX70_02380]
   Rhea 24064, 24065; KEGG R00036; MetaNetX MNXR103095

78. Hydroxymethylbilane synthase, EC 2.5.1.61, 4.3.1.8
   H2O + 4 Porphobilinogen → 4 Ammonium + Hydroxymethylbilane  (cytosol)
   Genes: G_PA14_69450 [KCX70_02305]
   Rhea 13185, 13186; KEGG R00084; MetaNetX MNXR100658

79. Uroporphyrinogen-III synthase, EC 4.2.1.75
   Hydroxymethylbilane → H2O + Uroporphyrinogen III  (cytosol)
   Genes: G_PA14_69440 [KCX70_02310]
   Rhea 18965, 18966; KEGG R03165; MetaNetX MNXR105139

80. Uroporphyrinogen methyltransferase, EC 2.1.1.107, 1.3.1.76, 4.99.1.4
   2 S-Adenosyl-L-methionine + Uroporphyrinogen III → H+ + 2 S-Adenosyl-L-homocysteine + Dihydrosirohydrochlorin  (cytosol)
   Genes: G_PA14_06660 [KCX70_04120] or G_PA14_30340 [KCX70_10485] or G_PA14_41563 [KCX70_09330]
   Rhea 32459, 32460; KEGG R03194; MetaNetX MNXR105137

81. Sirohydrochlorin dehydrogenase (NAD), EC 1.3.1.76, 2.1.1.107, 4.99.1.4
   NAD+ + Dihydrosirohydrochlorin → H+ + NADH + Sirohydrochlorin  (cytosol)
   Genes: G_PA14_30340 [KCX70_10485]
   Rhea 15613, 15614; KEGG R03947; MetaNetX MNXR104373

82. Sirohydrochlorin ferrochelatase, EC 4.99.1.4, 1.3.1.76, 2.1.1.107
   Fe2+ + Sirohydrochlorin → 3 H+ + Siroheme  (cytosol)
   Genes: G_PA14_30340 [KCX70_10485]
   Rhea 24360, 24361; KEGG R02864; MetaNetX MNXR104375

83. Uroporphyrinogen decarboxylase (uroporphyrinogen III), EC 4.1.1.37
   4 H+ + Uroporphyrinogen III → 4 CO2 + Coproporphyrinogen III  (cytosol)
   Genes: G_PA14_66550 [KCX70_02500]
   Rhea 19865, 19866; KEGG R03197; MetaNetX MNXR105140

84. Coproporphyrinogen oxidase (O2 required), EC 1.3.3.3
   O2 + 2 H+ + Coproporphyrinogen III → 2 H2O + 2 CO2 + Protoporphyrinogen IX  (cytosol)
   Genes: G_PA14_00280 [KCX70_00185]
   Rhea 18257, 18258; KEGG R03220; MetaNetX MNXR96880

85. Oxygen Independent coproporphyrinogen-III oxidase, EC 1.3.98.3, 1.3.99.22
   2 S-Adenosyl-L-methionine + Coproporphyrinogen III → 2 CO2 + 2 5'-Deoxyadenosine + 2 L-Methionine + Protoporphyrinogen IX  (cytosol)
   Genes: G_PA14_44470 [KCX70_09825]
   Rhea 15425, 15426; KEGG R06895; MetaNetX MNXR96881

86. 5'-deoxyadenosine nuclosidase
   H2O + 5'-Deoxyadenosine → 5'-deoxyribose + Adenine  (cytosol)
   Rhea 29859, 29860; MetaNetX MNXR95069

87. 2-octaprenyl-6-methoxyphenol hydroxylase, EC 1.14.13.-
   0.5 O2 + 2-Octaprenyl-6-methoxyphenol → 2-Octaprenyl-6-methoxy-1,4-benzoquinol  (cytosol)
   Genes: G_PA14_68980 [KCX70_20935]
   MetaNetX MNXR138671

88. 2-Octaprenyl-6-methoxy-benzoquinol methylase, EC 2.1.1.201, 2.1.1.163
   S-Adenosyl-L-methionine + 2-Octaprenyl-6-methoxy-1,4-benzoquinol → H+ + S-Adenosyl-L-homocysteine + 2-Octaprenyl-3-methyl-6-methoxy- 1,4-benzoquinol  (cytosol)
   Genes: G_PA14_66900 [KCX70_01415]
   Rhea 27774, 27775; MetaNetX MNXR115030

89. 2-Octaprenyl-3-methyl-6-methoxy-1,4-benzoquinol hydroxylase, EC 1.14.13.-
   0.5 O2 + 2-Octaprenyl-3-methyl-6-methoxy- 1,4-benzoquinol → 2-Octaprenyl-3-methyl-5-hydroxy-6-methoxy-1,4-benzoquinol  (cytosol)
   Genes: G_PA14_08400 [KCX70_02870] or G_PA14_68955 [KCX70_20930]
   MetaNetX MNXR138669

90. 3-Dimethylubiquinonol 3-methyltransferase, EC 2.1.1.64, 2.1.1.222
   S-Adenosyl-L-methionine + 2-Octaprenyl-3-methyl-5-hydroxy-6-methoxy-1,4-benzoquinol → H+ + S-Adenosyl-L-homocysteine + Ubiquinol-8  (cytosol)
   Genes: G_PA14_23220 [KCX70_13055]
   Rhea 28679, 28680; MetaNetX MNXR97527

91. Adenosylcobyric acid synthase (glutamine-hydrolysing), EC 6.3.5.10
   4 ATP + 4 H2O + 4 L-Glutamine + Adenosyl cobyrinate diamide → 4 ADP + 4 L-Glutamate + 4 Phosphate + 4 H+ + Adenosylcobyric acid  (cytosol)
   Genes: G_PA14_47690 [KCX70_14160]
   MetaNetX MNXR95441

92. ISC [4Fe-4S] Transfer
   4 H+ + IscU with bound [4Fe-4S] cluster → [4Fe-4S] iron-sulfur cluster + IscU scaffold protein  (cytosol)
   Genes: G_PA14_14750 [KCX70_06290] and G_PA14_14740 [KCX70_06285]
   MetaNetX MNXR100771

93. ISC [2Fe-2S] regeneration, EC 2.8.1.7
   IscU scaffold protein + [2Fe-1S] desulfurated iron-sulfur cluster + IscS with bound sulfur → 4 H+ + IscU with bound [2Fe-2S] cluster + IscS sulfur acceptor protein  (cytosol)
   Genes: G_PA14_14730 [KCX70_06280] and G_PA14_14740 [KCX70_06285]
   MetaNetX MNXR100766

94. ISC Cysteine desulfuration, EC 2.8.1.7
   L-Cysteine + IscS sulfur acceptor protein → L-Alanine + IscS with bound sulfur  (cytosol)
   Genes: G_PA14_14730 [KCX70_06280]
   MetaNetX MNXR100790

95. 8-amino-7-oxononanoate synthase, EC 2.3.1.47
   H+ + L-Alanine + Pimeloyl-CoA ⇌ CoA + CO2 + 8-Amino-7-oxononanoate  (cytosol)
   Genes: G_PA14_06510 [KCX70_19680]
   Rhea 20712, 20713; KEGG R03210; MetaNetX MNXR95854

96. Adenosylmethionine-8-amino-7-oxononanoate transaminase, EC 2.6.1.62
   S-Adenosyl-L-methionine + 8-Amino-7-oxononanoate ⇌ 7,8-Diaminononanoate + S-Adenosyl-4-methylthio-2-oxobutanoate  (cytosol)
   Genes: G_PA14_05460 [KCX70_20295]
   Rhea 16861, 16862; KEGG R03231; MetaNetX MNXR95806

97. Dethiobiotin synthase, EC 6.3.3.3
   ATP + CO2 + 7,8-Diaminononanoate → ADP + Phosphate + 3 H+ + Dethiobiotin  (cytosol)
   Genes: G_PA14_06570 [KCX70_19665]
   Rhea 15805, 15806; KEGG R03182; MetaNetX MNXR97180

98. Biotin synthase, EC 2.8.1.6
   S-Adenosyl-L-methionine + Dethiobiotin + [2Fe-2S] iron-sulfur cluster → H+ + 5'-Deoxyadenosine + L-Methionine + Biotin + [2Fe-1S] desulfurated iron-sulfur cluster  (cytosol)
   Genes: G_PA14_06500 [KCX70_19685]
   MetaNetX MNXR96344

99. MoaD sulfuration (nadh, assumed), EC 2.8.1.7
   NADH + MoaD Protein with bound AMP + IscS with bound sulfur → NAD+ + AMP + MoaD Protein with thiocarboxylate + IscS sulfur acceptor protein  (cytosol)
   Genes: G_PA14_14730 [KCX70_06280] and G_PA14_13240 [KCX70_16865]
   MetaNetX MNXR101682

100. Molybdopterin synthase, EC 2.8.1.12
   Cu2+ + Cyclic pyranopterin monophosphate + 2 MoaD Protein with thiocarboxylate → 5 H+ + Molybdopterin + 2 MoaD Protein with carboxylate  (cytosol)
   Genes: G_PA14_13240 [KCX70_16865] and G_PA14_13250 [KCX70_16860]
   MetaNetX MNXR143253

101. Molybdopterin synthase sulfurylase
   ATP + H+ + MoaD Protein with carboxylate → Diphosphate + MoaD Protein with bound AMP  (cytosol)
   Genes: G_PA14_61670 [KCX70_05355]
   MetaNetX MNXR101736

102. Molybdopterin adenylyltransferase, EC 2.7.7.75
   ATP + H+ + Molybdopterin → Diphosphate + Adenylated molybdopterin  (cytosol)
   Genes: G_PA14_24900 [KCX70_09505]
   Rhea 31331, 31334; KEGG R09726; MetaNetX MNXR101730

103. Bis-molybdenum cofactor synthase, EC 2.10.1.1
   Molybdenum cofactor + Adenylated molybdopterin → AMP + Bis-molybdenum cofactor + Cu2+  (cytosol)
   Genes: G_PA14_24910 [KCX70_09510]
   MetaNetX MNXR138144

104. Bis-molybdopterin guanine dinucleotide synthase (single GDP), EC 2.7.7.77
   H+ + GTP + Bis-molybdenum cofactor → Diphosphate + Bis-molybdopterin mono-guanine dinucleotide  (cytosol)
   Genes: G_PA14_24890 [KCX70_09500]
   MetaNetX MNXR96315

105. Bis-molybdopterin guanine dinucleotide synthase, EC 2.7.7.77
   H+ + GTP + Bis-molybdopterin mono-guanine dinucleotide → Diphosphate + Bis-molybdopterin guanine dinucleotide  (cytosol)
   Genes: G_PA14_24890 [KCX70_09500]
   MetaNetX MNXR96316

106. Molybdenum cofactor synthase, EC 2.10.1.1
   2 H+ + Adenylated molybdopterin + Molybdate → H2O + AMP + Cu2+ + Molybdenum cofactor  (cytosol)
   Genes: G_PA14_24910 [KCX70_09510]
   MetaNetX MNXR138626

107. ISC [2Fe-2S] Synthesis II, EC 2.8.1.7
   FADH2 + 2 Fe2+ + IscU with bound [2Fe-2S] cluster + 2 IscS with bound sulfur → 6 H+ + FAD + 2 IscS sulfur acceptor protein + IscU with two bound [2Fe-2S] clusters  (cytosol)
   Genes: G_PA14_14730 [KCX70_06280] and G_PA14_14740 [KCX70_06285]
   MetaNetX MNXR100768

108. ISC [2Fe-2S] Transfer
   4 H+ + IscU with bound [2Fe-2S] cluster → IscU scaffold protein + [2Fe-2S] iron-sulfur cluster  (cytosol)
   Genes: G_PA14_14750 [KCX70_06290] and G_PA14_14740 [KCX70_06285]
   MetaNetX MNXR100769

109. SUF Cysteine desulfuration, EC 2.8.1.7, 4.4.1.-, 4.4.1.16
   L-Cysteine + SufSE sulfur acceptor complex → L-Alanine + SufSE with bound sulfur  (cytosol)
   Genes: G_PA14_16930 [KCX70_14995] and G_PA14_16920 [KCX70_15000]
   MetaNetX MNXR104298

110. 4-amino-2-methyl-5-phosphomethylpyrimidine synthetase, EC 4.1.99.17
   H2O + NAD+ + 5-amino-1-(5-phospho-D-ribosyl)imidazole → 3 H+ + NADH + 4-Amino-2-methyl-5-phosphomethylpyrimidine + 2 Formate  (cytosol)
   Genes: G_PA14_65740 [KCX70_19465]
   MetaNetX MNXR142626

111. Lipoyl(octanoyl) transferase, EC 2.3.1.181
   H+ + Octanoyl-ACP (n-C8:0ACP) → Acyl carrier protein + Octanoate (protein bound)  (cytosol)
   Genes: G_PA14_12120 [KCX70_19255]
   MetaNetX MNXR101089

112. NAD nucleosidase, EC 3.2.2.5, 3.2.2.6, 3.5.1.-
   H2O + NAD+ → H+ + Nicotinamide + ADPribose  (cytosol)
   Genes: G_PA14_48810 [KCX70_14225] or G_PA14_49820 [KCX70_11750]
   Rhea 16301, 16302; KEGG R00102; MetaNetX MNXR101888

113. Dihydroneopterin epimerase, EC 4.1.2.25
   Dihydroneopterin ⇌ Dihydromonapterin  (cytosol)
   Genes: G_PA14_07590 [KCX70_02695]
   MetaNetX MNXR138236

114. Dihydromonapterin reductase, EC 1.5.1.-, 1.5.1.3
   H+ + NADPH + Dihydromonapterin → NADP+ + Tetrahydromonapterin  (cytosol)
   Genes: G_PA14_19640 [KCX70_17040]
   MetaNetX MNXR97405

115. L-aspartate oxidase, EC 1.4.3.16
   L-Aspartate + Ubiquinone-8 → H+ + Iminoaspartate + Ubiquinol-8  (cytosol)
   Genes: G_PA14_54450 [KCX70_16585]
   Rhea 28683, 28684; MetaNetX MNXR96091

116. L-aspartate oxidase, EC 1.5.99.-, 1.4.3.16
   L-Aspartate + Fumarate → H+ + Succinate + Iminoaspartate  (cytosol)
   Genes: G_PA14_54450 [KCX70_16585]
   Rhea 30043, 30044; MetaNetX MNXR96093

117. 2,3-dihydroxybenzoylserine hydrolase
   H2O + 2,3-dihydroxybenzoylserine → L-Serine + 2,3-Dihydroxybenzoate  (cytosol)
   MetaNetX MNXR97370

118. 2,3-dihydroxybenzoate adenylate synthase, EC 2.7.7.58
   ATP + H+ + 2,3-Dihydroxybenzoate → Diphosphate + (2,3-Dihydroxybenzoyl)adenylate  (cytosol)
   Rhea 20230, 20231; KEGG R01504; MetaNetX MNXR97369

119. L-aspartate oxidase, EC 1.4.3.16
   L-Aspartate + Ubiquinone-9 → H+ + Iminoaspartate + Ubiquinol-9  (cytosol)
   Genes: G_PA14_54450 [KCX70_16585]
   Rhea 28683, 28684; MetaNetX MNXR96091

120. Thiamin pyrophosphatase, EC 3.6.1.-, 3.6.1.15
   H2O + Thiamine diphosphate → Phosphate + H+ + Thiamin monophosphate  (cytosol)
   Genes: G_PA14_65420 [KCX70_19355]
   Rhea 27998, 27999; KEGG R00615; MetaNetX MNXR104756

121. Thiamine-phosphate kinase, EC 2.7.4.16
   ATP + Thiamin monophosphate → ADP + Thiamine diphosphate  (cytosol)
   Genes: G_PA14_11460 [KCX70_18660]
   Rhea 15913, 15914; KEGG R00617; MetaNetX MNXR104907